Nucleotide salvage pathway in Corynebacterium ulcerans 809
Subsystem of AGORA2 Corynebacterium ulcerans 809, a genome-scale metabolic model of Corynebacterium ulcerans 809, version 2.01. It holds 4 reactions and 5 genes.

1. Adenine Phosphoribosyltransferase, EC 2.4.2.7, 2.4.2.8
   Adenine + 5-Phospho-alpha-D-ribose 1-diphosphate → AMP + Diphosphate  (cytosol)
   Genes: g.3796.peg.515

2. Guanine Phosphoribosyltransferase, EC 2.4.2.22, 2.4.2.7, 2.4.2.8
   Guanine + 5-Phospho-alpha-D-ribose 1-diphosphate → GMP + Diphosphate  (cytosol)
   Genes: g.3796.peg.1529 or g.3796.peg.1628

3. Hypoxanthine Phosphoribosyltransferase (Hypoxanthine), EC 2.4.2.8
   Hypoxanthine + 5-Phospho-alpha-D-ribose 1-diphosphate → IMP + Diphosphate  (cytosol)
   Genes: g.3796.peg.1529

4. uracil phosphoribosyltransferase, EC 2.4.2.9
   5-Phospho-alpha-D-ribose 1-diphosphate + uracil → Diphosphate + UMP  (cytosol)
   Genes: (g.3796.peg.538 or g.3796.peg.1095) and g.3796.peg.538